A KEGG organism pathway
Organism: Yersinia enterocolitica 2516-87 (Prokaryotes > Bacteria > Enterobacteria > Yersinia)
Derived from the reference map by orthology, which does not show that the pathway is active here.

Reaction sequence 1:
1. L-Arginine => N2-Succinyl-L-arginine. Succinyl-CoA + L-Arginine <=> CoA + N2-Succinyl-L-arginine (R00832, EC 2.3.1.109). Catalysed by arginine N-succinyltransferase: astA (CH48_3483).
2. N2-Succinyl-L-arginine => N2-Succinyl-L-ornithine. N2-Succinyl-L-arginine + 2 H2O <=> N2-Succinyl-L-ornithine + CO2 + 2 Ammonia (R04189, EC 3.5.3.23). Catalysed by succinylarginine dihydrolase: astB (CH48_3485).
3. N2-Succinyl-L-ornithine => N-Succinyl-L-glutamate 5-semialdehyde. N2-Succinyl-L-ornithine + 2-Oxoglutarate <=> N-Succinyl-L-glutamate 5-semialdehyde + L-Glutamate (R04217, EC 2.6.1.81). Catalysed by succinylornithine aminotransferase: astC (CH48_3482).
4. N-Succinyl-L-glutamate 5-semialdehyde => N-Succinyl-L-glutamate. N-Succinyl-L-glutamate 5-semialdehyde + NAD+ + H2O <=> N-Succinyl-L-glutamate + NADH + H+ (R05049, EC 1.2.1.71). Catalysed by succinylglutamic semialdehyde dehydrogenase: astD (CH48_3484).
5. N-Succinyl-L-glutamate => L-Glutamate. N-Succinyl-L-glutamate + H2O <=> L-Glutamate + Succinate (R00411, EC 3.5.1.96). Catalysed by succinylglutamate desuccinylase: astE (CH48_3486).

Reaction sequence 2:
1. L-Glutamate => L-Glutamyl 5-phosphate. ATP + L-Glutamate <=> ADP + L-Glutamyl 5-phosphate (R00239, EC 2.7.2.11). Catalysed by glutamate 5-kinase: proB (CH48_2635).
2. L-Glutamyl 5-phosphate => L-Glutamate 5-semialdehyde. L-Glutamate 5-semialdehyde + Orthophosphate + NADP+ <=> L-Glutamyl 5-phosphate + NADPH + H+ (R03313, EC 1.2.1.41). Catalysed by glutamate-5-semialdehyde dehydrogenase: proA (CH48_2636).
3. L-Glutamate 5-semialdehyde <=> (S)-1-Pyrroline-5-carboxylate. L-Glutamate 5-semialdehyde <=> (S)-1-Pyrroline-5-carboxylate + H2O (R03314). Non-enzymatic.
4. (S)-1-Pyrroline-5-carboxylate <=> L-Proline. L-Proline + NADP+ <=> (S)-1-Pyrroline-5-carboxylate + NADPH + H+ (R01251, EC 1.5.1.2). Catalysed by pyrroline-5-carboxylate reductase: proC (CH48_2421).

Reaction sequence 3:
1. L-Proline => (S)-1-Pyrroline-5-carboxylate. L-Proline + Quinone <=> (S)-1-Pyrroline-5-carboxylate + Hydroquinone (R01253, EC 1.5.5.2). Catalysed by RHH-type transcriptional regulator, proline utilization regulon repressor / proline dehydrogenase / delta 1-pyrroline-5-carboxylate dehydrogenase: CH48_3355.
2. (S)-1-Pyrroline-5-carboxylate <=> L-Glutamate 5-semialdehyde. L-Glutamate 5-semialdehyde <=> (S)-1-Pyrroline-5-carboxylate + H2O (R03314). Non-enzymatic.
3. L-Glutamate 5-semialdehyde => L-Glutamate. L-Glutamate 5-semialdehyde + NADP+ + H2O <=> L-Glutamate + NADPH + H+ (R13148, EC 1.2.1.88). Catalysed by RHH-type transcriptional regulator, proline utilization regulon repressor / proline dehydrogenase / delta 1-pyrroline-5-carboxylate dehydrogenase: CH48_3355.

Reaction sequence 4 (genes listed for only part of it):
1. L-Arginine => Agmatine. L-Arginine <=> Agmatine + CO2 (R00566, EC 4.1.1.19). Catalysed by arginine decarboxylase: speA (CH48_2438).
2. Agmatine => Putrescine. Reaction R01157. No gene is listed for this step.
3. New starting compound: S-Adenosyl-L-methionine => S-Adenosylmethioninamine. S-Adenosyl-L-methionine + H+ <=> S-Adenosylmethioninamine + CO2 (R00178, EC 4.1.1.50). Catalysed by S-adenosylmethionine decarboxylase: speD (CH48_898).
4. S-Adenosylmethioninamine + Putrescine => Spermidine. S-Adenosylmethioninamine + Putrescine <=> 5'-Methylthioadenosine + Spermidine (R01920, EC 2.5.1.16). Catalysed by spermidine synthase: speE (CH48_897).

Further reactions:
- (S)-1-Pyrroline-5-carboxylate <=> L-Proline. L-Proline + NAD+ <=> (S)-1-Pyrroline-5-carboxylate + NADH + H+ (R01248, EC 1.5.1.2). Catalysed by pyrroline-5-carboxylate reductase: proC.
- L-Ornithine => Putrescine. L-Ornithine <=> Putrescine + CO2 (R00670, EC 4.1.1.17). Catalysed by ornithine decarboxylase: CH48_2395, CH48_1136, CH48_2408.
- 4-Guanidinobutanamide => 4-Guanidinobutanoate. 4-Guanidinobutanamide + H2O <=> 4-Guanidinobutanoate + Ammonia (R03180, EC 3.5.1.4). Catalysed by amidase: CH48_2523.
- Agmatine => N-Carbamoylputrescine. Agmatine + H2O <=> N-Carbamoylputrescine + Ammonia (R01416, EC 3.5.3.12). Catalysed by agmatine deiminase: aguA (CH48_2424).
- N-Carbamoylputrescine => Putrescine. N-Carbamoylputrescine + H2O <=> Putrescine + CO2 + Ammonia (R01152, EC 3.5.1.53). Catalysed by N-carbamoylputrescine amidase: aguB (CH48_2425).
- Putrescine => N-Acetylputrescine. Acetyl-CoA + Putrescine <=> CoA + N-Acetylputrescine (R01154, EC 2.3.1.57). Catalysed by diamine N-acetyltransferase: speG (CH48_487).
- Creatinine => N-Methylhydantoin. Creatinine + H2O <=> N-Methylhydantoin + Ammonia (R02922, EC 3.5.4.21). Catalysed by cytosine/creatinine deaminase: codA (CH48_1407).
- L-Glutamate 5-semialdehyde => L-Glutamate. L-Glutamate 5-semialdehyde + NAD+ + H2O <=> L-Glutamate + NADH + H+ (R00245, EC 1.2.1.88). Catalysed by RHH-type transcriptional regulator, proline utilization regulon repressor / proline dehydrogenase / delta 1-pyrroline-5-carboxylate dehydrogenase: CH48_3355.
- (S)-1-Pyrroline-5-carboxylate => L-Glutamate. (S)-1-Pyrroline-5-carboxylate + NAD+ + 2 H2O <=> L-Glutamate + NADH + H+ (R00707, EC 1.2.1.88). Catalysed by RHH-type transcriptional regulator, proline utilization regulon repressor / proline dehydrogenase / delta 1-pyrroline-5-carboxylate dehydrogenase: CH48_3355.
- L-1-Pyrroline-3-hydroxy-5-carboxylate => Hydroxyproline. Hydroxyproline + NAD+ <=> L-1-Pyrroline-3-hydroxy-5-carboxylate + NADH + H+ (R03291, EC 1.5.1.2). Catalysed by pyrroline-5-carboxylate reductase: proC.
- L-1-Pyrroline-3-hydroxy-5-carboxylate => Hydroxyproline. Hydroxyproline + NADP+ <=> L-1-Pyrroline-3-hydroxy-5-carboxylate + NADPH + H+ (R03293, EC 1.5.1.2). Catalysed by pyrroline-5-carboxylate reductase: proC.
- L-4-Hydroxyglutamate semialdehyde => L-erythro-4-Hydroxyglutamate. L-erythro-4-Hydroxyglutamate + NADH + H+ <=> L-4-Hydroxyglutamate semialdehyde + NAD+ + H2O (R05051, EC 1.2.1.88). Catalysed by RHH-type transcriptional regulator, proline utilization regulon repressor / proline dehydrogenase / delta 1-pyrroline-5-carboxylate dehydrogenase: CH48_3355.
- L-erythro-4-Hydroxyglutamate => (4R)-4-Hydroxy-2-oxoglutarate. L-erythro-4-Hydroxyglutamate + 2-Oxoglutarate <=> (4R)-4-Hydroxy-2-oxoglutarate + L-Glutamate (R05052, EC 2.6.1.1). Catalysed by aspartate aminotransferase: aspC (CH48_92).
- L-1-Pyrroline-3-hydroxy-5-carboxylate => L-erythro-4-Hydroxyglutamate. L-1-Pyrroline-3-hydroxy-5-carboxylate + NAD+ + 2 H2O <=> L-erythro-4-Hydroxyglutamate + NADH + H+ (R04444, EC 1.2.1.88). Catalysed by RHH-type transcriptional regulator, proline utilization regulon repressor / proline dehydrogenase / delta 1-pyrroline-5-carboxylate dehydrogenase: CH48_3355.
- L-1-Pyrroline-3-hydroxy-5-carboxylate => L-erythro-4-Hydroxyglutamate. L-1-Pyrroline-3-hydroxy-5-carboxylate + NADP+ + 2 H2O <=> L-erythro-4-Hydroxyglutamate + NADPH + H+ (R04445, EC 1.2.1.88). Catalysed by RHH-type transcriptional regulator, proline utilization regulon repressor / proline dehydrogenase / delta 1-pyrroline-5-carboxylate dehydrogenase: CH48_3355.
- Peptide => L-Proline. Peptide + H2O <=> L-Proline + Peptide (R00135, EC 3.4.11.5). Catalysed by proline iminopeptidase: pip (CH48_4031).

Name of this pathway: Arginine and proline metabolism - Yersinia enterocolitica 2516-87
KEGG pathway yet00330
Class: Metabolism > Amino acid metabolism

Modules complete in this genome:
- Proline biosynthesis, glutamate => proline (M00015)
- Arginine succinyltransferase pathway, arginine => glutamate (M00879)
- Proline degradation, proline => glutamate (M00970)
